# Nucleotide metabolism - Vibrio cholerae O1 O395
KEGG pathway vcr01232
Organism: Vibrio cholerae O1 O395 (Prokaryotes > Bacteria > other Gammaproteobacteria > Vibrio)
The steps and any description are KEGG's general ones. This genome's genes are matched to them by orthology.
Class: Pathway map

Deoxyribonucleotide biosynthesis, ADP/GDP/CDP/UDP => dATP/dGTP/dCTP/dUTP (module M00053, complete in this genome)
Step 1: ADP => dADP. dADP + Thioredoxin disulfide + H2O <=> Thioredoxin + ADP (R02017, EC 1.17.4.1). Catalysed by ribonucleoside-diphosphate reductase alpha chain: nrdA (VC395_1375); ribonucleoside-diphosphate reductase beta chain: nrdB (VC395_1374).
Step 2: dADP <=> dATP. ATP + dADP <=> ADP + dATP (R01137, EC 2.7.4.6). Catalysed by nucleoside-diphosphate kinase: ndk (VC395_0773).
Step 3: New starting compound: GDP => dGDP. dGDP + Thioredoxin disulfide + H2O <=> GDP + Thioredoxin (R02019, EC 1.17.4.1). Catalysed by ribonucleoside-diphosphate reductase alpha chain: nrdA; ribonucleoside-diphosphate reductase beta chain: nrdB.
Step 4: dGDP <=> dGTP. ATP + dGDP <=> ADP + dGTP (R01857, EC 2.7.4.6). Catalysed by nucleoside-diphosphate kinase: ndk.
Step 5: New starting compound: CDP => dCDP. dCDP + Thioredoxin disulfide + H2O <=> Thioredoxin + CDP (R02024, EC 1.17.4.1). Catalysed by ribonucleoside-diphosphate reductase alpha chain: nrdA; ribonucleoside-diphosphate reductase beta chain: nrdB.
Step 6: dCDP <=> dCTP. ATP + dCDP <=> ADP + dCTP (R02326, EC 2.7.4.6). Catalysed by nucleoside-diphosphate kinase: ndk.
Step 7: New starting compound: UDP <=> dUDP. dUDP + Thioredoxin disulfide + H2O <=> Thioredoxin + UDP (R02018, EC 1.17.4.1). Catalysed by ribonucleoside-diphosphate reductase alpha chain: nrdA; ribonucleoside-diphosphate reductase beta chain: nrdB.
Step 8: dUDP <=> dUTP. ATP + dUDP <=> ADP + dUTP (R02331, EC 2.7.4.6). Catalysed by nucleoside-diphosphate kinase: ndk.

Guanine ribonucleotide biosynthesis, IMP => GDP,GTP (module M00050, complete in this genome)
Step 1: IMP => Xanthosine 5'-phosphate. IMP + NAD+ + H2O <=> Xanthosine 5'-phosphate + NADH + H+ (R01130, EC 1.1.1.205). Catalysed by IMP dehydrogenase: guaB (VC395_0784).
Step 2: Xanthosine 5'-phosphate => GMP. ATP + Xanthosine 5'-phosphate + Ammonia <=> AMP + Diphosphate + GMP (R01230, EC 6.3.5.2). Catalysed by GMP synthase (glutamine-hydrolysing): guaA (VC395_0785). Alternatively: ATP + Xanthosine 5'-phosphate + L-Glutamine + H2O <=> AMP + Diphosphate + GMP + L-Glutamate (R01231, EC 6.3.5.2). Catalysed by GMP synthase (glutamine-hydrolysing): guaA.
Step 3: GMP <=> GDP. ATP + GMP <=> ADP + GDP (R00332, EC 2.7.4.8). Catalysed by guanylate kinase: gmk (VC395_2820).
Step 4: GDP <=> GTP. ATP + GDP <=> ADP + GTP (R00330, EC 2.7.4.6). Catalysed by nucleoside-diphosphate kinase: ndk.

Pyrimidine ribonucleotide biosynthesis, UMP => UDP/UTP,CDP/CTP (module M00052, complete in this genome)
Step 1: UMP <=> UDP. ATP + UMP <=> ADP + UDP (R00158, EC 2.7.4.22). Catalysed by uridylate kinase: pyrH (VC395_2374).
Step 2: UDP <=> UTP. ATP + UDP <=> ADP + UTP (R00156, EC 2.7.4.6). Catalysed by nucleoside-diphosphate kinase: ndk.
Step 3: UTP => CTP. ATP + UTP + Ammonia <=> ADP + Orthophosphate + CTP (R00571, EC 6.3.4.2). Catalysed by CTP synthase: pyrG (VC395_2563). Alternatively: ATP + UTP + L-Glutamine + H2O <=> ADP + Orthophosphate + CTP + L-Glutamate (R00573, EC 6.3.4.2). Catalysed by CTP synthase: pyrG.
Step 4: CTP <=> CDP. ATP + CDP <=> ADP + CTP (R00570, EC 2.7.4.6). Catalysed by nucleoside-diphosphate kinase: ndk.

Adenine ribonucleotide biosynthesis, IMP => ADP,ATP (module M00049, complete in this genome)
Step 1: IMP => N6-(1,2-Dicarboxyethyl)-AMP. GTP + IMP + L-Aspartate <=> GDP + Orthophosphate + N6-(1,2-Dicarboxyethyl)-AMP (R01135, EC 6.3.4.4). Catalysed by adenylosuccinate synthase: purA (VC395_2715).
Step 2: N6-(1,2-Dicarboxyethyl)-AMP => AMP. N6-(1,2-Dicarboxyethyl)-AMP <=> Fumarate + AMP (R01083, EC 4.3.2.2). Catalysed by adenylosuccinate lyase: purB (VC395_1141).
Step 3: AMP <=> ADP. ATP + AMP <=> 2 ADP (R00127, EC 2.7.4.3). Catalysed by adenylate kinase: adk (VC395_1001).
Step 4: ADP <=> ATP. ATP + NDP <=> ADP + Nucleoside triphosphate (R00331, EC 2.7.4.6). Catalysed by nucleoside-diphosphate kinase: ndk.

Pyrimidine deoxyribonucleotide biosynthesis, UDP => dTTP (module M00938, partly present)
Step 1: UDP <=> dUDP. Reaction R02018 (nrdA, nrdB), as in step 7 of module M00053.
Step 2: dUDP <=> dUTP. Reaction R02331 (ndk), as in step 8 of module M00053.
Step 3: dUTP => dUMP. Reaction R02100. No gene is listed for this step.
Step 4: dUMP => dTMP. dUMP + 5,10-Methylenetetrahydrofolate <=> Dihydrofolate + dTMP (R02101, EC 2.1.1.45). Catalysed by thymidylate synthase: thyA (VC395_0692).
Step 5: dTMP => dTDP. ATP + dTMP <=> ADP + dTDP (R02094, EC 2.7.4.9). Catalysed by dTMP kinase: tmk (VC395_2131).
Step 6: dTDP <=> dTTP. ATP + dTDP <=> ADP + dTTP (R02093, EC 2.7.4.6). Catalysed by nucleoside-diphosphate kinase: ndk.

Adenine ribonucleotide degradation, AMP => Urate (module M00958, partly present)
Step 1: AMP => IMP. Reaction R00181. No gene is listed for this step.
Step 2: IMP => Inosine. IMP + H2O <=> Inosine + Orthophosphate (R01126, EC 3.1.3.5). Catalysed by 5'-nucleotidase: VC395_A0779; 5'/3'-nucleotidase: surE (VC395_0548); 5'-nucleotidase / UDP-sugar diphosphatase: ushA (VC395_2288).
Step 3: From the substrate of step 1: AMP => Adenosine. AMP + H2O <=> Adenosine + Orthophosphate (R00183, EC 3.1.3.5). Catalysed by 5'-nucleotidase: VC395_A0779; 5'/3'-nucleotidase: surE; 5'-nucleotidase / UDP-sugar diphosphatase: ushA.
Step 4: Adenosine => Inosine. Adenosine + H2O <=> Inosine + Ammonia (R01560, EC 3.5.4.4). Catalysed by adenosine deaminase: add (VC395_2863); purine-nucleoside/S-methyl-5'-thioadenosine phosphorylase / adenosine deaminase: VC395_0727.
Step 5: Inosine <=> Hypoxanthine. Inosine + Orthophosphate <=> Hypoxanthine + alpha-D-Ribose 1-phosphate (R01863, EC 2.4.2.1). Catalysed by purine-nucleoside phosphorylase: deoD-1 (VC395_2462), deoD-2 (VC395_A0047); purine-nucleoside/S-methyl-5'-thioadenosine phosphorylase / adenosine deaminase: VC395_0727; purine/pyrimidine-nucleoside phosphorylase: VC395_A0995.
Step 6: Hypoxanthine => Xanthine. Reaction R01768 or R01769. No gene is listed for this step.
Step 7: Xanthine => Urate. Reaction R02103 or R02107. No gene is listed for this step.

Guanine ribonucleotide degradation, GMP => Urate (module M00959, partly present)
Step 1: GMP => Guanosine. GMP + H2O <=> Guanosine + Orthophosphate (R01227, EC 3.1.3.5). Catalysed by 5'-nucleotidase: VC395_A0779; 5'/3'-nucleotidase: surE; 5'-nucleotidase / UDP-sugar diphosphatase: ushA.
Step 2: Guanosine <=> Guanine. Guanosine + Orthophosphate <=> Guanine + alpha-D-Ribose 1-phosphate (R02147, EC 2.4.2.1). Catalysed by purine-nucleoside phosphorylase: deoD-1, deoD-2; purine-nucleoside/S-methyl-5'-thioadenosine phosphorylase / adenosine deaminase: VC395_0727; purine/pyrimidine-nucleoside phosphorylase: VC395_A0995.
Step 3: Guanine => Xanthine. Reaction R01676. No gene is listed for this step.
Step 4: Xanthine => Urate. Reaction R02103 or R02107. No gene is listed for this step.

Further reactions
AMP => Adenine. AMP + H2O <=> Adenine + D-Ribose 5-phosphate (R00182, EC 3.2.2.4). Catalysed by pyrimidine/purine-5'-nucleotide nucleosidase: VC395_0915.
Adenine <=> AMP. AMP + Diphosphate <=> Adenine + 5-Phospho-alpha-D-ribose 1-diphosphate (R00190, EC 2.4.2.7). Catalysed by adenine phosphoribosyltransferase: apt (VC395_1067).
Hypoxanthine => IMP. IMP + Diphosphate <=> Hypoxanthine + 5-Phospho-alpha-D-ribose 1-diphosphate (R01132, EC 2.4.2.8). Catalysed by hypoxanthine phosphoribosyltransferase: hpt (VC395_0602).
GMP => IMP. IMP + Ammonia + NADP+ <=> GMP + NADPH + H+ (R01134, EC 1.7.1.7). Catalysed by GMP reductase: guaC (VC395_A0188).
dGTP => Deoxyguanosine. dGTP + H2O <=> Deoxyguanosine + Triphosphate (R01856, EC 3.1.5.1). Catalysed by dGTPase: dgt (VC395_2094).
dGMP => Deoxyguanosine. dGMP + H2O <=> Deoxyguanosine + Orthophosphate (R01968, EC 3.1.3.5, 3.1.3.89). Catalysed by 5'-nucleotidase: VC395_A0779; 5'/3'-nucleotidase: surE; 5'-deoxynucleotidase: VC395_2093; 5'-nucleotidase / UDP-sugar diphosphatase: ushA.
Deoxyguanosine <=> Guanine. Deoxyguanosine + Orthophosphate <=> Guanine + 2-Deoxy-D-ribose 1-phosphate (R01969, EC 2.4.2.1). Catalysed by purine-nucleoside phosphorylase: deoD-1, deoD-2.
Guanine => GMP. GMP + Diphosphate <=> Guanine + 5-Phospho-alpha-D-ribose 1-diphosphate (R01229, EC 2.4.2.22, 2.4.2.8). Catalysed by hypoxanthine phosphoribosyltransferase: hpt; xanthine phosphoribosyltransferase: gpt (VC395_2393).
dGMP <=> dGDP. ATP + dGMP <=> ADP + dGDP (R02090, EC 2.7.4.8). Catalysed by guanylate kinase: gmk.
CMP => Cytosine. CMP + H2O <=> Cytosine + D-Ribose 5-phosphate (R00510, EC 3.2.2.10). Catalysed by pyrimidine/purine-5'-nucleotide nucleosidase: VC395_0915.
Uracil => UMP. UMP + Diphosphate <=> Uracil + 5-Phospho-alpha-D-ribose 1-diphosphate (R00966, EC 2.4.2.9). Catalysed by uracil phosphoribosyltransferase: upp (VC395_2341).
UMP => Uridine. UMP + H2O <=> Uridine + Orthophosphate (R00963, EC 3.1.3.5, 3.1.3.-). Catalysed by 5'-nucleotidase: VC395_A0779; 5'/3'-nucleotidase: surE; pyrimidine 5'-nucleotidase: VC395_A0707; 5'-nucleotidase / UDP-sugar diphosphatase: ushA.
Uridine => UMP. ATP + Uridine <=> ADP + UMP (R00964, EC 2.7.1.48). Catalysed by uridine kinase: udk (VC395_1052).
UMP => Uracil. UMP + H2O <=> Uracil + D-Ribose 5-phosphate (R12955, EC 3.2.2.10). Catalysed by pyrimidine/purine-5'-nucleotide nucleosidase: VC395_0915.
Uridine => UMP. GTP + Uridine <=> GDP + UMP (R00968, EC 2.7.1.48). Catalysed by uridine kinase: udk.
Uridine <=> Uracil. Uridine + Orthophosphate <=> Uracil + alpha-D-Ribose 1-phosphate (R01876, EC 2.4.2.2, 2.4.2.3). Catalysed by uridine phosphorylase: udp-1 (VC395_1048), udp-2 (VC395_A0127); purine/pyrimidine-nucleoside phosphorylase: VC395_A0995.
CMP => Cytidine. CMP + H2O <=> Cytidine + Orthophosphate (R00511, EC 3.1.3.5, 3.1.3.-). Catalysed by 5'-nucleotidase: VC395_A0779; 5'/3'-nucleotidase: surE; pyrimidine 5'-nucleotidase: VC395_A0707; 5'-nucleotidase / UDP-sugar diphosphatase: ushA.
Cytidine => CMP. ATP + Cytidine <=> ADP + CMP (R00513, EC 2.7.1.48). Catalysed by uridine kinase: udk.
CMP <=> CDP. ATP + CMP <=> ADP + CDP (R00512, EC 2.7.4.25). Catalysed by CMP/dCMP kinase: cmk (VC395_2031).
Cytidine => CMP. GTP + Cytidine <=> GDP + CMP (R00517, EC 2.7.1.48). Catalysed by uridine kinase: udk.
Cytidine => Uridine. Cytidine + H2O <=> Uridine + Ammonia (R01878, EC 3.5.4.5). Catalysed by cytidine deaminase: cdd (VC395_1350).
Cytidine <=> Cytosine. Cytidine + Orthophosphate <=> Cytosine + alpha-D-Ribose 1-phosphate (R02296, EC 2.4.2.2). Catalysed by purine/pyrimidine-nucleoside phosphorylase: VC395_A0995.
dCMP => dUMP. dCMP + H2O <=> dUMP + Ammonia (R01663, EC 3.5.4.12). Catalysed by dCMP deaminase: VC395_A0864.
dUMP => dUDP. ATP + dUMP <=> ADP + dUDP (R02098, EC 2.7.4.9). Catalysed by dTMP kinase: tmk.
dUMP => Deoxyuridine. dUMP + H2O <=> Deoxyuridine + Orthophosphate (R02102, EC 3.1.3.5, 3.1.3.89, 3.1.3.-). Catalysed by 5'-nucleotidase: VC395_A0779; 5'/3'-nucleotidase: surE; 5'-deoxynucleotidase: VC395_2093; pyrimidine 5'-nucleotidase: VC395_A0707; 5'-nucleotidase / UDP-sugar diphosphatase: ushA.
Deoxyuridine => dUMP. ATP + Deoxyuridine <=> ADP + dUMP (R02099, EC 2.7.1.21). Catalysed by thymidine kinase: tdk (VC395_1233).
dCMP => Deoxycytidine. dCMP + H2O <=> Deoxycytidine + Orthophosphate (R01664, EC 3.1.3.5, 3.1.3.89, 3.1.3.-). Catalysed by 5'-nucleotidase: VC395_A0779; 5'/3'-nucleotidase: surE; 5'-deoxynucleotidase: VC395_2093; pyrimidine 5'-nucleotidase: VC395_A0707; 5'-nucleotidase / UDP-sugar diphosphatase: ushA.
dCMP <=> dCDP. ATP + dCMP <=> ADP + dCDP (R01665, EC 2.7.4.25). Catalysed by CMP/dCMP kinase: cmk.
Deoxycytidine => Deoxyuridine. Deoxycytidine + H2O <=> Deoxyuridine + Ammonia (R02485, EC 3.5.4.5). Catalysed by cytidine deaminase: cdd.
dTMP => Thymidine. dTMP + H2O <=> Thymidine + Orthophosphate (R01569, EC 3.1.3.5, 3.1.3.89, 3.1.3.-). Catalysed by 5'-nucleotidase: VC395_A0779; 5'/3'-nucleotidase: surE; 5'-deoxynucleotidase: VC395_2093; pyrimidine 5'-nucleotidase: VC395_A0707; 5'-nucleotidase / UDP-sugar diphosphatase: ushA.
Thymidine => dTMP. ATP + Thymidine <=> ADP + dTMP (R01567, EC 2.7.1.21). Catalysed by thymidine kinase: tdk.
dTMP => Thymine. dTMP + H2O <=> Thymine + 2-Deoxy-D-ribose 1-phosphate (R12956, EC 3.2.2.10). Catalysed by pyrimidine/purine-5'-nucleotide nucleosidase: VC395_0915.
Thymidine <=> Thymine. Thymidine + Orthophosphate <=> Thymine + 2-Deoxy-D-ribose 1-phosphate (R01570, EC 2.4.2.2, 2.4.2.4). Catalysed by thymidine phosphorylase: deoA (VC395_2464); purine/pyrimidine-nucleoside phosphorylase: VC395_A0995.
dTTP => dTMP. dTTP + H2O <=> dTMP + Diphosphate (R11323, EC 3.6.1.9, 3.6.1.-). Catalysed by nucleoside triphosphate diphosphatase: mazG (VC395_2565); nucleoside triphosphate pyrophosphatase: maf (VC395_0462).
Inosine <=> IMP. ATP + Inosine <=> ADP + IMP (R01131, EC 2.7.1.73). Catalysed by inosine kinase: gsk-1 (VC395_1144), gsk-2 (VC395_A0825).
Adenosine <=> Adenine. Adenosine + Orthophosphate <=> Adenine + alpha-D-Ribose 1-phosphate (R01561, EC 2.4.2.1). Catalysed by purine-nucleoside phosphorylase: deoD-1, deoD-2; purine-nucleoside/S-methyl-5'-thioadenosine phosphorylase / adenosine deaminase: VC395_0727; purine/pyrimidine-nucleoside phosphorylase: VC395_A0995.
Xanthine => Xanthosine 5'-phosphate. Xanthosine 5'-phosphate + Diphosphate <=> Xanthine + 5-Phospho-alpha-D-ribose 1-diphosphate (R02142, EC 2.4.2.22, 2.4.2.8). Catalysed by hypoxanthine phosphoribosyltransferase: hpt; xanthine phosphoribosyltransferase: gpt.
Xanthosine 5'-phosphate => Xanthosine. Xanthosine 5'-phosphate + H2O <=> Xanthosine + Orthophosphate (R02719, EC 3.1.3.5). Catalysed by 5'-nucleotidase: VC395_A0779; 5'/3'-nucleotidase: surE; 5'-nucleotidase / UDP-sugar diphosphatase: ushA.
Xanthosine <=> Xanthine. Xanthosine + Orthophosphate <=> Xanthine + alpha-D-Ribose 1-phosphate (R02297, EC 2.4.2.1). Catalysed by purine-nucleoside phosphorylase: deoD-1, deoD-2; purine/pyrimidine-nucleoside phosphorylase: VC395_A0995.
ATP => AMP. ATP + H2O <=> AMP + Diphosphate (R00087, EC 3.6.1.9). Catalysed by nucleoside triphosphate diphosphatase: mazG.
ATP => dATP. ATP + Formate <=> dATP + CO2 + H2O (R11634, EC 1.1.98.6). Catalysed by ribonucleoside-triphosphate reductase (formate): nrdD (VC395_A0812).
GTP => GMP. GTP + H2O <=> GMP + Diphosphate (R00426, EC 3.6.1.9). Catalysed by nucleoside triphosphate diphosphatase: mazG.
GTP => dGTP. GTP + Formate <=> dGTP + CO2 + H2O (R11633, EC 1.1.98.6). Catalysed by ribonucleoside-triphosphate reductase (formate): nrdD.
UTP => UMP. UTP + H2O <=> UMP + Diphosphate (R00662, EC 3.6.1.9, 3.6.1.-). Catalysed by nucleoside triphosphate diphosphatase: mazG; nucleoside triphosphate pyrophosphatase: maf; UTP pyrophosphatase: VC395_1733.
UTP => dUTP. UTP + Formate <=> dUTP + CO2 + H2O (R11635, EC 1.1.98.6). Catalysed by ribonucleoside-triphosphate reductase (formate): nrdD.
CTP => CMP. CTP + H2O <=> CMP + Diphosphate (R00515, EC 3.6.1.9, 3.6.1.-). Catalysed by nucleoside triphosphate diphosphatase: mazG; nucleoside triphosphate pyrophosphatase: maf.
CTP => dCTP. CTP + Formate <=> dCTP + CO2 + H2O (R11636, EC 1.1.98.6). Catalysed by ribonucleoside-triphosphate reductase (formate): nrdD.
Guanosine <=> GMP. ATP + Guanosine <=> ADP + GMP (R01228, EC 2.7.1.73). Catalysed by inosine kinase: gsk-1, gsk-2.
XTP => Xanthosine 5'-phosphate. XTP + H2O <=> Xanthosine 5'-phosphate + Diphosphate (R02720, EC 3.6.1.66). Catalysed by XTP/dITP diphosphohydrolase: VC395_0500.
dIDP <=> dITP. ATP + dIDP <=> ADP + dITP (R03530, EC 2.7.4.6). Catalysed by nucleoside-diphosphate kinase: ndk.
dITP => 2'-Deoxyinosine 5'-phosphate. dITP + H2O <=> 2'-Deoxyinosine 5'-phosphate + Diphosphate (R03531, EC 3.6.1.66). Catalysed by XTP/dITP diphosphohydrolase: VC395_0500.
2'-Deoxyinosine 5'-phosphate => Deoxyinosine. 2'-Deoxyinosine 5'-phosphate + H2O <=> Deoxyinosine + Orthophosphate (R12958, EC 3.1.3.5, 3.1.3.89). Catalysed by 5'-nucleotidase: VC395_A0779; 5'/3'-nucleotidase: surE; 5'-deoxynucleotidase: VC395_2093; 5'-nucleotidase / UDP-sugar diphosphatase: ushA.
Deoxyinosine <=> Hypoxanthine. Deoxyinosine + Orthophosphate <=> Hypoxanthine + 2-Deoxy-D-ribose 1-phosphate (R02748, EC 2.4.2.1). Catalysed by purine-nucleoside phosphorylase: deoD-1, deoD-2.
XTP => XDP. XTP + H2O <=> XDP + Orthophosphate (R12589, EC 3.6.1.73). Catalysed by inosine/xanthosine triphosphatase: VC395_0719.
ITP => IDP. ITP + H2O <=> IDP + Orthophosphate (R00719, EC 3.6.1.73). Catalysed by inosine/xanthosine triphosphatase: VC395_0719.
IDP <=> ITP. ATP + IDP <=> ADP + ITP (R00722, EC 2.7.4.6). Catalysed by nucleoside-diphosphate kinase: ndk.
dAMP <=> dADP. ATP + dAMP <=> ADP + dADP (R01547, EC 2.7.4.3). Catalysed by adenylate kinase: adk.
dAMP => Deoxyadenosine. dAMP + H2O <=> Deoxyadenosine + Orthophosphate (R02088, EC 3.1.3.5, 3.1.3.89). Catalysed by 5'-nucleotidase: VC395_A0779; 5'/3'-nucleotidase: surE; 5'-deoxynucleotidase: VC395_2093; 5'-nucleotidase / UDP-sugar diphosphatase: ushA.
Deoxyadenosine => Deoxyinosine. Deoxyadenosine + H2O <=> Deoxyinosine + Ammonia (R02556, EC 3.5.4.4). Catalysed by adenosine deaminase: add.
Deoxyadenosine <=> Adenine. Deoxyadenosine + Orthophosphate <=> Adenine + 2-Deoxy-D-ribose 1-phosphate (R02557, EC 2.4.2.1). Catalysed by purine-nucleoside phosphorylase: deoD-1, deoD-2.

Modules complete in this genome
Adenine ribonucleotide biosynthesis, IMP => ADP,ATP (M00049)
Guanine ribonucleotide biosynthesis, IMP => GDP,GTP (M00050)
Pyrimidine ribonucleotide biosynthesis, UMP => UDP/UTP,CDP/CTP (M00052)
Deoxyribonucleotide biosynthesis, ADP/GDP/CDP/UDP => dATP/dGTP/dCTP/dUTP (M00053)
